Terpenoid backbone biosynthesis in Acetivibrio thermocellus
Subsystem of Clostridium thermocellum DSM1313 (TrinhLab/ctherm-gem), a genome-scale metabolic model of Acetivibrio thermocellus. It holds 16 reactions and 12 genes.

1. Dimethylallyl-diphosphate:isopentenyl-diphosphate dimethylallyltranstransferase (R01658_c), EC 2.5.1.1
   Isopentenyl diphosphate_C5H12O7P2 + Dimethylallyl diphosphate_C5H12O7P2 → Diphosphate_H4O7P2 + Geranyl diphosphate_C10H20O7P2  (cytosol)
   Genes: Clo1313_1390

2. Geranyl-diphosphate:isopentenyl-diphosphate geranyltrans-transferase (R02003_c), EC 2.5.1.10
   Isopentenyl diphosphate_C5H12O7P2 + Geranyl diphosphate_C10H20O7P2 → Diphosphate_H4O7P2 + trans,trans-Farnesyl diphosphate_C15H28O7P2  (cytosol)
   Genes: Clo1313_1390

3. trans,trans-Farnesyl-diphosphate:isopentenyl-diphosphate farnesyltranstransferase (R02061_c), EC 2.5.1.29
   Isopentenyl diphosphate_C5H12O7P2 + trans,trans-Farnesyl diphosphate_C15H28O7P2 → Diphosphate_H4O7P2 + Geranylgeranyl diphosphate_C20H36O7P2  (cytosol)
   Genes: Clo1313_1390

4. (2E,6E)-farnesyl-diphosphate:isopentenyl-diphosphate cistransferase (adding 8 isopentenyl units) (R06447_c), EC 2.5.1.31
   8 Isopentenyl diphosphate_C5H12O7P2 + trans,trans-Farnesyl diphosphate_C15H28O7P2 → 8 Diphosphate_H4O7P2 + di-trans,poly-cis-Undecaprenyl diphosphate_C55H92O7P2  (cytosol)
   Genes: Clo1313_1214

5. (2E,6E)-farnesyl-diphosphate:isopentenyl-diphosphate farnesyltranstransferase (adding 4 isopentenyl units) (R09247_c), EC 2.5.1.30
   4 Isopentenyl diphosphate_C5H12O7P2 + trans,trans-Farnesyl diphosphate_C15H28O7P2 → 4 Diphosphate_H4O7P2 + all-trans-Heptaprenyl diphosphate_C35H60O7P2  (cytosol)
   Genes: Clo1313_1673 or Clo1313_1674

6. (2E,6E)-farnesyl-diphosphate:isopentenyl-diphosphate farnesyltranstransferase (adding 5 isopentenyl units) (R09248_c), EC 2.5.1.90
   5 Isopentenyl diphosphate_C5H12O7P2 + trans,trans-Farnesyl diphosphate_C15H28O7P2 → 5 Diphosphate_H4O7P2 + all-trans-Octaprenyl diphosphate_C40H68O7P2  (cytosol)
   Genes: Clo1313_1673

7. CTP: 2-C-Methyl-D-erythritol 4-phosphate cytidylyltransferase (R05633_c), EC 2.7.7.60
   CTP_C9H16N3O14P3 + H+_p+1 + 2-C-Methyl-D-erythritol 4-phosphate_C5H13O7P → Diphosphate_H4O7P2 + 4-(Cytidine 5'-diphospho)-2-C-methyl-D-erythritol_C14H25N3O14P2  (cytosol)
   Genes: Clo1313_0492

8. ATP:4-(Cytidine 5-diphospho)-2-C-methyl-D-erythritol 2-phosphotransferase (R05634_c), EC 2.7.1.148
   ATP + 4-(Cytidine 5'-diphospho)-2-C-methyl-D-erythritol_C14H25N3O14P2 → ADP_C10H15N5O10P2 + H+_p+1 + 2-Phospho-4-(cytidine 5'-diphospho)-2-C-methyl-D-erythritol_C14H26N3O17P3  (cytosol)
   Genes: Clo1313_0034

9. 1-Deoxy-D-xylulose-5-phosphate pyruvate-lyase (carboxylating) (R05636_c), EC 2.2.1.7
   Pyruvate_C3H4O3 + H+_p+1 + D-Glyceraldehyde 3-phosphate_C3H7O6P → CO2_CO2 + 1-Deoxy-D-xylulose 5-phosphate_C5H11O7P  (cytosol)
   Genes: Clo1313_1393

10. 1-Deoxy-D-xylulose-5-phosphate isomeroreductase (R05688_c), EC 1.1.1.267
   NADPH_C21H30N7O17P3 + H+_p+1 + 1-Deoxy-D-xylulose 5-phosphate_C5H11O7P → NADP+_C21H28N7O17P3 + 2-C-Methyl-D-erythritol 4-phosphate_C5H13O7P  (cytosol)
   Genes: Clo1313_1216

11. isopentenyl-diphosphate:NAD(P)+ oxidoreductase (R05884_c), EC 1.17.1.2
   NADPH_C21H30N7O17P3 + H+_p+1 + 1-Hydroxy-2-methyl-2-butenyl 4-diphosphate_C5H12O8P2 → H2O + NADP+_C21H28N7O17P3 + Isopentenyl diphosphate_C5H12O7P2  (cytosol)
   Genes: Clo1313_1510

12. dimethyallyl diphosphate:NADP+ oxidoreductase (R07219_c), EC 1.17.1.2
   NADPH_C21H30N7O17P3 + H+_p+1 + 1-Hydroxy-2-methyl-2-butenyl 4-diphosphate_C5H12O8P2 → H2O + NADP+_C21H28N7O17P3 + Dimethylallyl diphosphate_C5H12O7P2  (cytosol)
   Genes: Clo1313_1510

13. isopentenyl-diphosphate:NAD+ oxidoreductase (R08209_c), EC 1.17.1.2
   NADH_C21H29N7O14P2 + H+_p+1 + 1-Hydroxy-2-methyl-2-butenyl 4-diphosphate_C5H12O8P2 → H2O + NAD+_C21H27N7O14P2 + Isopentenyl diphosphate_C5H12O7P2  (cytosol)
   Genes: Clo1313_1510

14. 1-hydroxy-2-methyl-2-(E)-butenyl 4-diphosphate reductase (dmpp) (R08210_c), EC 1.17.1.2
   NADH_C21H29N7O14P2 + H+_p+1 + 1-Hydroxy-2-methyl-2-butenyl 4-diphosphate_C5H12O8P2 → H2O + NAD+_C21H27N7O14P2 + Dimethylallyl diphosphate_C5H12O7P2  (cytosol)
   Genes: Clo1313_1510

15. 2-Phospho-4-(cytidine 5-diphospho)-2-C-methyl-D-erythritol CMP-lyase (cyclizing) (R05637_c), EC 4.6.1.12
   2-Phospho-4-(cytidine 5'-diphospho)-2-C-methyl-D-erythritol_C14H26N3O17P3 → CMP_C9H14N3O8P + 2-C-Methyl-D-erythritol 2,4-cyclodiphosphate_C5H12O9P2  (cytosol)
   Genes: Clo1313_0497 or Clo1313_0501

16. (E)-4-hydroxy-3-methylbut-2-en-1-yl-diphosphate:oxidized ferredoxin oxidoreductase (hydrating) (R08689_c), EC 1.17.7.1
   2 Reduced ferredoxin + 2-C-Methyl-D-erythritol 2,4-cyclodiphosphate_C5H12O9P2 → H2O + 2 Oxidized ferredoxin + 1-Hydroxy-2-methyl-2-butenyl 4-diphosphate_C5H12O8P2  (cytosol)
   Genes: Clo1313_1218

Genes: Clo1313_1390, Clo1313_0492, Clo1313_0034, Clo1313_1393, Clo1313_0497, Clo1313_0501, Clo1313_1216, Clo1313_1510, Clo1313_1214, Clo1313_1218, Clo1313_1673, Clo1313_1674